One subsystem of Lactobacillus sakei subsp. sakei 23K (Tjmoutinho/Lactobacillus), a genome-scale metabolic model of Latilactobacillus sakei subsp. sakei 23K: 6 reactions and 1 gene.
The model file names no subsystems; reactions are grouped by the subsystem or pathway that their identifiers have in BiGG, VMH, KEGG or MetaCyc, so a group may be only a fragment of its pathway.

1. hydroxycinnamoyl-CoA:anthocyanidin 3,5-diglucoside 5-O-glucoside-6'''-O-hydroxycinnamoyltransferase, EC 2.3.1.153
   4-Coumaroyl-CoA + Pelargonin <=> CoA + Pelargonidin 3-O-beta-D-glucoside 5-O-(6-coumaroyl-beta-D-glucoside)  (cytosol)
   Genes: 314315_._12_._peg_._1614

2. hydroxycinnamoyl-CoA:anthocyanidin 3,5-diglucoside 5-O-glucoside-6'''-O-hydroxycinnamoyltransferase, EC 2.3.1.153
   Caffeoyl-CoA + Cyanin <=> CoA + Cyanidin 3-glucoside 5-caffeoylglucoside  (cytosol)
   Genes: 314315_._12_._peg_._1614

3. hydroxycinnamoyl-CoA:anthocyanidin 3,5-diglucoside 5-O-glucoside-6'''-O-hydroxycinnamoyltransferase, EC 2.3.1.153
   Caffeoyl-CoA + Delphin <=> CoA + Delphinidin 3-glucoside 5-caffoyl-glucoside  (cytosol)
   Genes: 314315_._12_._peg_._1614

4. hydroxycinnamoyl-CoA:anthocyanidin 3,5-diglucoside 5-O-glucoside-6'''-O-hydroxycinnamoyltransferase, EC 2.3.1.153
   4-Coumaroyl-CoA + Delphin <=> CoA + Delphinidin 3-O-beta-D-glucoside 5-O-(6-coumaroyl-beta-D-glucoside)  (cytosol)
   Genes: 314315_._12_._peg_._1614

5. hydroxycinnamoyl-CoA:anthocyanidin 3,5-diglucoside 5-O-glucoside-6'''-O-hydroxycinnamoyltransferase, EC 2.3.1.153
   Caffeoyl-CoA + Pelargonin <=> CoA + Pelargonidin 3-glucoside 5-caffeoylglucoside  (cytosol)
   Genes: 314315_._12_._peg_._1614

6. hydroxycinnamoyl-CoA:anthocyanidin 3,5-diglucoside 5-O-glucoside-6'''-O-hydroxycinnamoyltransferase, EC 2.3.1.153
   4-Coumaroyl-CoA + Cyanin <=> CoA + Cyanidin 3-O-beta-D-glucoside 5-O-(6-coumaroyl-beta-D-glucoside)  (cytosol)
   Genes: 314315_._12_._peg_._1614

Subsystem: Anthocyanin biosynthesis